AGORA 1.03 Rothia aeria F0474: genome-scale metabolic model of Rothia aeria F0474
AGORA reconstructs the metabolism of human gut microbes semi-automatically (Magnusdottir et al. 2017, PMID 27893703).

The model has 1044 reactions, 958 metabolites and 573 genes. Metabolites by compartment: cytosol 837, extracellular space 121.

Subsystems (reactions, genes):
- Transport, extracellular: 134, 66
- Exchange/demand reaction: 131, 105
- Fatty acid synthesis: 104, 9
- Glycerophospholipid metabolism: 84, 13
- Nucleotide interconversion: 46, 24
- Glycolysis/gluconeogenesis: 35, 33
- Lipopolysaccharide biosynthesis: 29, 2
- Folate metabolism: 28, 19
- Valine, leucine, and isoleucine metabolism: 27, 19
- Cell wall biosynthesis: 21, 17
- Ubiquinone and other terpenoid-quinone biosynthesis: 19, 9
- Citric acid cycle: 18, 17
- Peptide metabolism: 18, 5
- Methionine and cysteine metabolism: 17, 15
- Arginine and proline metabolism: 15, 11
- Vitamin B2 metabolism: 14, 11
- Terpenoid backbone biosynthesis: 14, 9
- Glycine, serine, alanine, and threonine metabolism: 13, 14
- Pentose phosphate pathway: 13, 11
- CoA synthesis: 12, 11
- Pyruvate metabolism: 12, 11
- Starch and sucrose metabolism: 12, 5
- Purine synthesis: 11, 13
- Reactions with no subsystem: 11, 16
- Pyrimidine synthesis: 10, 13
- Phenylalanine metabolism: 10, 12
- Heme synthesis: 10, 10
- NAD metabolism: 10, 7
- Vitamin B12 metabolism: 9, 2
- Fructose and mannose metabolism: 9, 8
- Propanoate metabolism: 8, 11
- Aminosugar metabolism: 8, 7
- Tryptophan metabolism: 8, 7
- Thiamine metabolism: 8, 5
- Vitamin B6 metabolism: 7, 5
- Glutamate metabolism: 7, 7
- Lysine metabolism: 7, 6
- Histidine metabolism: 7, 7
- Alanine and aspartate metabolism: 6, 6
- Butanoate metabolism: 5, 5
- Oxidative phosphorylation: 5, 7
- Tyrosine metabolism: 4, 5
- Pentose and glucuronate interconversions: 4, 4
- beta-Alanine metabolism: 4, 3
- Urea cycle: 4, 4
- Nucleotide salvage pathway: 4, 4
- Galactose metabolism: 4, 4
- Cholesterol metabolism: 4, 4
- Nitrogen metabolism: 4, 5
- Pyrimidine catabolism: 3, 3
- Tetrahydrobiopterin metabolism: 3, 2
- Miscellaneous: 3, 2
- ROS detoxification: 3, 4
- Unassigned: 3, 2
- Purine catabolism: 2, 3
- Fatty acid oxidation: 2, 3
- Glutathione metabolism: 2, 5
- Biotin metabolism: 2, 2
- Nucleotide sugar metabolism: 2, 2
- tRNA Charging: 2, 2
- Plant polysaccharide degradation: 2, 3
- Sulfur metabolism: 2, 2
- Benzoate degradation: 1, 1
- Ascorbate and aldarate metabolism: 1, 1
- Glyoxylate and dicarboxylate metabolism: 1, 1
- Squalene and cholesterol synthesis: 1, 1
- Vitamin A metabolism: 1, 1
- Lipoate metabolism: 1, 1
- Others: 1, 1
- CoA catabolism: 1, 1
- Bile acid synthesis: 1, 1

Biomass reaction biomass408: 0.0030965 10-Formyltetrahydrofolate + 0.0030965 2-Demethylmenaquinone 8 + 0.0030965 5-Methyltetrahydrofolate + 0.0030965 acyl carrier protein + 0.025011 Peptidoglycan polymer (n subunits) + 0.0030965 Adenosylcobalamin + 0.42793 L-alanine + 0.0030965 S-Adenosyl-L-methionine + 0.2467 L-argininium(1+) + 0.20083 L-asparagine + 0.20083 L-aspartate(1-) + 40.1102 ATP + 0.0030965 calcium(2+) + 0.0030965 Chloride + 0.010648 cardiolipin (tetraoctadecanoyl, n-C18:0) + 0.010648 cardiolipin (14-methyl-hexadecanoyl, anteiso-C17) + 0.010648 cardiolipin (15-methyl-hexadecanoyl, iso-C17) + 0.0030965 Coenzyme A + 0.0030965 Co2+ + 0.025011 core oligosaccharide lipid A + 0.084104 CTP + 0.0030965 Cu2+ + 0.076146 L-cysteine + 0.013882 dATP + 0.018157 dCTP + 0.018157 dGTP + DNA replication + 0.013882 dTTP + 0.0030965 Flavin adenine dinucleotide oxidized + 0.0030965 Fe2+ + 0.0030965 Fe3+ + 0.21909 L-glutamine + 0.21909 L-glutamate(1-) + 0.50987 Glycine + 0.0030965 Reduced glutathione + 0.13541 GTP + 35.5403 Water + 0.079264 L-histidine + 0.2418 L-isoleucine + 0.0030965 potassium + 0.37539 L-leucine + 0.28544 L-lysinium(1+) + 0.1278 L-methionine + 0.0030965 magnesium + 0.0030965 Mn2+ + 0.0030965 Menaquinone 8 + 0.0030965 Nicotinamide adenine dinucleotide + 0.0030965 Nicotinamide adenine dinucleotide phosphate + 0.010648 phosphatidylethanolamine (dioctadecanoyl, n-C18:0) + 0.010648 Phosphatidylethanolamine (14-methyl-hexadecanoyl, anteiso-C17) + 0.010648 Phosphatidylethanolamine (15-methyl-hexadecanoyl, iso-C17) + 0.010648 Phosphatidylglycerol (dioctadecanoyl, n-C18:0) + 0.010648 Phosphatidylglycerol (14-methyl-hexadecanoyl, anteiso-C17) + 0.010648 Phosphatidylglycerol (15-methyl-hexadecanoyl, iso-C17) + 0.15452 L-phenylalanine + 0.0030965 Protoheme + 0.18435 L-proline + Protein biosynthesis + 0.0030965 Putrescine + 0.0030965 Pyridoxal 5-phosphate + 0.0030965 Ubiquinone-8 + 0.0030965 Riboflavin + RNA transcription + 0.17946 L-serine + 0.0030965 Siroheme + 0.0030965 sulfate + 0.0030965 Spermidine + 0.0030965 5,6,7,8-Tetrahydrofolate + 0.0030965 Thiamine diphosphate + 0.21107 L-threonine + 0.047202 L-tryptophan + 0.12068 L-tyrosine + 0.025011 Undecaprenyl diphosphate + 0.090832 UTP + 0.35223 L-valine + 0.0030965 Zinc => 0.025011 Peptidoglycan polymer (n-1 subunits) + 40 ADP + 0.0030965 apoprotein + Produced biomass + 0.0030965 Cobinamide + 0.0030965 5,6-Dimethylbenzimidazole + 40 proton + 39.9969 hydrogenphosphate + 0.4846 Diphosphate